lane122s000603_bin.2.s (franciscozorrilla/soil_auxo): Murein Biosynthesis
Organism: an organism or community that the file does not name
11 reactions and 8 genes.
The model file names no subsystems; reactions are grouped by the subsystem or pathway that their identifiers have in BiGG, VMH, KEGG or MetaCyc, so a group may be only a fragment of its pathway.

- H2O + Two linked disacharide pentapeptide and tripeptide murein units (uncrosslinked, middle of chain) → D-Alanine + Two linked disacharide tetrapeptide and tripeptide murein units (uncrosslinked, middle of chain) in the periplasm. Murein D,D-carboxypeptidase (murein5p3p) (periplasm) (EC 3.4.16.4), encoded by NODE_222_length_5674_cov_2_589244_2.
- 2 Undecaprenyl-diphospho-N-acetylmuramoyl-(N-acetylglucosamine)-L-ala-D-glu-meso-2,6-diaminopimeloyl-D-ala-D-ala [cytosol] → 2 H+ [cytosol] + Two linked disacharide pentapeptide murein units (uncrosslinked, middle of chain) [periplasm] + 2 Undecaprenyl diphosphate [cytosol]. Murein polymerizing transglycosylase, encoded by NODE_14_length_20602_cov_2_525749_1 or NODE_161_length_7342_cov_2_412663_6 or NODE_260_length_4780_cov_2_445248_5 or NODE_57_length_13688_cov_2_163691_1 or NODE_5_length_26241_cov_2_532678_12 or (NODE_14_length_20602_cov_2_525749_1 and NODE_161_length_7342_cov_2_412663_6) or (NODE_161_length_7342_cov_2_412663_6 and NODE_57_length_13688_cov_2_163691_1).
- Two linked disacharide pentapeptide murein units (uncrosslinked, middle of chain) → D-Alanine + Two disacharide linked murein units, pentapeptide crosslinked tetrapeptide (A2pm->D-ala) (middle of chain) in the periplasm. Murein crosslinking transpeptidase 1A:(A2pm->D-ala) (periplasm), encoded by NODE_14_length_20602_cov_2_525749_1 or NODE_151_length_7864_cov_2_418518_7 or NODE_151_length_7864_cov_2_418518_8.
- H2O + Two disacharide linked murein units, pentapeptide crosslinked tetrapeptide (A2pm->D-ala) (middle of chain) → D-Alanine + Two disacharide linked murein units, tetrapeptide corsslinked tetrapeptide (A2pm->D-ala) (middle of chain) in the periplasm. Murein D,D-carboxypeptidase (murein5px4p) (periplasm) (EC 3.4.16.4), encoded by NODE_222_length_5674_cov_2_589244_2.
- Two linked disacharide pentapeptide murein units (uncrosslinked, middle of chain) → D-Alanyl-D-alanine + Two disacharide linked murein units, pentapeptide corsslinked tripeptide (A2pm->A2pm) (middle of chain) in the periplasm. Murein crosslinking transpeptidase 1B:(A2pm->A2pm) (periplasm), encoded by NODE_14_length_20602_cov_2_525749_1 or NODE_151_length_7864_cov_2_418518_7.
- H2O + Two disacharide linked murein units, pentapeptide corsslinked tripeptide (A2pm->A2pm) (middle of chain) → D-Alanyl-D-alanine + Two disacharide linked murein units, tripeptide crosslinked tripeptide (A2pm->A2pm) (middle of chain) in the periplasm. Murein L,D-carboxypeptidase (murein5px3p) (periplasm) (EC 3.4.17.13), no gene assigned.
- H2O + Two linked disacharide pentapeptide murein units (uncrosslinked, middle of chain) → D-Alanine + Two linked disacharide pentapeptide and tetrapeptide murein units (uncrosslinked, middle of chain) in the periplasm. Murein D,D-carboxypeptidase (murein5p5p) (periplasm) (EC 3.4.16.4), encoded by NODE_222_length_5674_cov_2_589244_2.
- H2O + Two linked disacharide pentapeptide and tetrapeptide murein units (uncrosslinked, middle of chain) → D-Alanine + Two linked disacharide tetrapeptide murein units (uncrosslinked, middle of chain) in the periplasm. Murein D,D-carboxypeptidase (murein5p4p) (periplasm) (EC 3.4.16.4), encoded by NODE_222_length_5674_cov_2_589244_2.
- Two linked disacharide pentapeptide murein units (uncrosslinked, middle of chain) [periplasm] + Undecaprenyl-diphospho-N-acetylmuramoyl-(N-acetylglucosamine)-L-ala-D-glu-meso-2,6-diaminopimeloyl-D-ala-D-ala [cytosol] → H+ [cytosol] + Three linked disacharide pentapeptide murein units (uncrosslinked, middle of chain) [periplasm] + Undecaprenyl diphosphate [cytosol]. Murein polymerizing transglycosylase 2 (three linked units), encoded by NODE_14_length_20602_cov_2_525749_1 or NODE_161_length_7342_cov_2_412663_6 or NODE_57_length_13688_cov_2_163691_1 or (NODE_14_length_20602_cov_2_525749_1 and NODE_161_length_7342_cov_2_412663_6) or (NODE_161_length_7342_cov_2_412663_6 and NODE_57_length_13688_cov_2_163691_1).
- Three linked disacharide pentapeptide murein units (uncrosslinked, middle of chain) → 2 D-Alanine + Three disacharide linked murein units (pentapeptide crosslinked tetrapeptide (A2pm->D-ala) tetrapeptide corsslinked tetrapeptide (A2pm->D-ala)) (middle of chain) in the periplasm. Murein crosslinking transpeptidase 1A:(A2pm->D-ala) (periplasm), encoded by NODE_14_length_20602_cov_2_525749_1 or NODE_151_length_7864_cov_2_418518_7 or NODE_151_length_7864_cov_2_418518_8.
- H2O + Three disacharide linked murein units (pentapeptide crosslinked tetrapeptide (A2pm->D-ala) tetrapeptide corsslinked tetrapeptide (A2pm->D-ala)) (middle of chain) → D-Alanine + Three disacharide linked murein units (tetrapeptide crosslinked tetrapeptide (A2pm->D-ala) & tetrapeptide corsslinked tetrapeptide (A2pm->D-ala)) (middle of chain) in the periplasm. Murein D,D-carboxypeptidase (murein5px4px4p) (periplasm) (EC 3.4.16.4), encoded by NODE_222_length_5674_cov_2_589244_2.